L-aspartate biosynthesis in an organism or community that the file does not name
Subsystem of Leptolyngbya_sp.O-77 (paromita98/RECONSTRUCTION-OF-GENOME-SCALE-METABOLIC-MODEL), a genome-scale metabolic model of an organism or community that the file does not name. It holds 7 reactions and 4 genes.

1. L-Aspartate:2-oxoglutarate aminotransferase, EC 2.6.1.1
   2-Oxoglutarate + L-Aspartate <=> L-Glutamate + Oxaloacetate  (cytosol)
   Genes: NZ_AP017367_1_1030362_1029211

2. L-Phenylalanine:2-oxoglutarate aminotransferase, EC 2.6.1.1, 2.6.1.57, 2.6.1.27
   2-Oxoglutarate + L-Phenylalanine <=> L-Glutamate + Phenylpyruvate  (cytosol)
   Genes: NZ_AP017367_1_1030362_1029211 or NZ_AP017367_1_4654066_4652891 or NZ_AP017367_1_504158_505339

3. L-Tyrosine:2-oxoglutarate aminotransferase, EC 2.6.1.1
   2-Oxoglutarate + L-Tyrosine <=> L-Glutamate + p-hydroxyphenylpyruvate  (cytosol)
   Genes: NZ_AP017367_1_1030362_1029211 or NZ_AP017367_1_4654066_4652891 or NZ_AP017367_1_504158_505339

4. L-Cysteine:2-oxoglutarate aminotransferase, EC 2.6.1.1
   2-Oxoglutarate + L-Cysteine <=> L-Glutamate + Mercaptopyruvate  (cytosol)
   Genes: NZ_AP017367_1_1030362_1029211 or NZ_AP017367_1_2435402_2436535

5. L-Cysteate:2-oxoglutarate aminotransferase, EC 2.6.1.1
   2-Oxoglutarate + L-Cysteate <=> L-Glutamate + 3-Sulfopyruvate  (cytosol)
   Genes: NZ_AP017367_1_1030362_1029211

6. 3-Sulfino-L-alanine:2-oxoglutarate aminotransferase, EC 2.6.1.1
   2-Oxoglutarate + 3-Sulfinoalanine <=> L-Glutamate + 3-Sulfinopyruvate  (cytosol)
   Genes: NZ_AP017367_1_1030362_1029211

7. L-erythro-4-Hydroxyglutamate:2-oxoglutarate aminotransferase, EC 2.6.1.1
   2-Oxoglutarate + (2S,4R)-2-amino-4-hydroxypentanedioate <=> L-Glutamate + (2R)-2-hydroxy-4-oxopentanedioate  (cytosol)
   Genes: NZ_AP017367_1_1030362_1029211